One subsystem of LPL_RA6 (Devlin-Moyer/macaw), a genome-scale metabolic model of Lactiplantibacillus plantarum WCFS1: 3 reactions and 2 genes.

reaction | equation | compartment | EC | gene rule | PMID
ATP:lipoate adenylyltransferase | ATP + (R)-Lipoate <=> Diphosphate + Lipoyl-AMP | system | 6.3.1.20 | lp_2643 or lp_2734 | -
rxn07585 | Lipoyl-AMP + Apoprotein <=> AMP + Protein N6-(lipoyl)lysine | system | 6.3.1.20 | lp_2643 or lp_2734 | -
[lipoyl-carrier protein]-L-lysine:lipoate ligase (AMP-forming) | ATP + Apoprotein + (R)-Lipoate <=> Diphosphate + AMP + Protein N6-(lipoyl)lysine | system | 6.3.1.20 | lp_2643 or lp_2734 | -

Genes: lp_2643, lp_2734

Subsystem: Lipoic acid metabolism